Pentose and glucuronate interconversions in Fusobacterium nucleatum subsp animalis 21 1A
Subsystem of AGORA2 Fusobacterium nucleatum subsp animalis 21 1A, a genome-scale metabolic model of Fusobacterium nucleatum subsp animalis 21 1A, version 2.01. It holds 5 reactions and 6 genes.

1. L-arabinose isomerase, EC 5.3.1.4
   L-arabinose <-> L-Ribulose  (cytosol)
   Genes: HMPREF0404_RS05950

2. L-Galactono-1,4-lactone:oxygen 3-oxidoreductase
   L-Galactono-1,4-lactone + O2 <-> L-ascorbate + Hydrogen peroxide + H+  (cytosol)
   Genes: HMPREF0404_RS03425

3. D-Galactono-1,4-lactone hydroxyacylhydrolase
   gamma-D-Galactonolactone + H2O <-> D-Galactonate + H+  (cytosol)
   Genes: WP_008795004.1

4. L-ribulose-5-phosphate 3-epimerase, EC 5.1.3.22, 5.-.-.-
   L-Ribulose 5-phosphate <-> L-Xylulose 5-phosphate  (cytosol)
   Genes: 469601.8.865_38.peg

5. xylose isomerase, EC 5.3.1.5
   aldehydo-D-xylose <-> D-xylulose  (cytosol)
   Genes: WP_008796233.1 or HMPREF0404_RS09655